One subsystem of AGORA2 Campylobacter fetus subsp fetus 006A 0073, a genome-scale metabolic model of Campylobacter fetus subsp fetus 006A 0073, version 2.01: 16 reactions and 11 genes.

1. alcohol dehydrogenase (ethanol), EC 1.1.1.1, 1.1.1.71
   Ethanol + NAD+ <-> Acetaldehyde + H+ + NADH  (cytosol)
   Genes: AVZ35_RS00560

2. Enolase, EC 4.2.1.11
   D-Glycerate 2-phosphate <-> H2O + Phosphoenolpyruvate  (cytosol)
   Genes: AVZ35_RS06590

3. Pyruvate Kinase, EC 2.7.1.40
   ADP + H+ + Phosphoenolpyruvate -> ATP + Pyruvate  (cytosol)
   Genes: AVZ35_RS03120

4. pyruvate dehydrogenase (lipoamide), EC 1.2.4.1
   H+ + lipoamide + Pyruvate -> S-Acetyldihydrolipoamide + CO2  (cytosol)

5. pyruvate dehydrogenase (dihydrolipoamide) reversible, EC 2.3.1.12
   S-Acetyldihydrolipoamide + CoA <-> Acetyl-CoA + dihydrolipoamide  (cytosol)

6. pyruvate dehydrogenase (dihydrolipoamide dehydrogenase), EC 1.8.1.4
   dihydrolipoamide + NAD+ -> H+ + lipoamide + NADH  (cytosol)

7. Fructose-Bisphosphate Aldolase, EC 4.1.2.13
   D-Fructose 1,6-bisphosphate <-> Dihydroxyacetone phosphate + Glyceraldehyde 3-phosphate  (cytosol)
   Genes: AVZ35_RS02890

8. Triose-Phosphate Isomerase, EC 5.3.1.1
   Dihydroxyacetone phosphate <-> Glyceraldehyde 3-phosphate  (cytosol)
   Genes: AVZ35_RS05955

9. Glyceraldehyde-3-Phosphate Dehydrogenase, EC 1.2.1.12, 1.2.1.59
   Glyceraldehyde 3-phosphate + NAD+ + phosphate <-> 3-Phospho-D-glyceroyl phosphate + H+ + NADH  (cytosol)
   Genes: AVZ35_RS05965

10. Phosphoglycerate Kinase, EC 2.7.2.3
   3-Phospho-D-glycerate + ATP <-> 3-Phospho-D-glyceroyl phosphate + ADP  (cytosol)
   Genes: AVZ35_RS05960

11. Fructose-Bisphosphatase, EC 3.1.3.11
   D-Fructose 1,6-bisphosphate + H2O -> D-Fructose 6-phosphate + phosphate  (cytosol)
   Genes: AVZ35_RS07040

12. beta-D-Glucose 6-phosphate ketol-isomerase, EC 5.3.1.9
   beta-D-glucose 6-phosphate <-> D-Fructose 6-phosphate  (cytosol)
   Genes: AVZ35_RS05765

13. Glucose-6-Phosphate Isomerase, EC 5.3.1.9
   D-Glucose 6-phosphate <-> D-Fructose 6-phosphate  (cytosol)
   Genes: AVZ35_RS05765

14. Phosphoglycerate Mutase, EC 5.4.2.1, 5.4.2.11, 5.4.2.12
   D-Glycerate 2-phosphate <-> 3-Phospho-D-glycerate  (cytosol)
   Genes: AVZ35_RS08730

15. Phosphoglucomutase, EC 5.4.2.2, 5.4.2.5, 5.4.2.8
   D-Glucose 1-phosphate <-> D-Glucose 6-phosphate  (cytosol)
   Genes: AVZ35_RS05645

16. alpha-D-Glucose 6-phosphate ketol-isomerase, EC 5.3.1.9
   D-Glucose 6-phosphate <-> beta-D-glucose 6-phosphate  (cytosol)
   Genes: AVZ35_RS05765

Subsystem: Glycolysis/gluconeogenesis